# Cardiolipin Biosynthesis CL(14:1(11Z)/14:1(11Z)/16:1(9Z)/28:1(11Z)) (SMP0008584, PW009442)

Organism: Saccharomyces cerevisiae
Category: Metabolite Pathway / Metabolic

## Summary
The biosynthesis of cardiolipin (CL) begins in the endoplasmic reticulum. Glycerone phosphate interacts with an NADPH resulting in the release of NADP and glycerol 3-phosphate. Glycerol 3-phosphate reacts with glycerol-3-phosphate O-acyltransferase resulting in the release of 1-acyl-sn-glycerol 3-phosphate (lysophosphatidic acid or LysoPA). The resulting compound reacts with an acyl-CoA via lysophosphatidate acyltransferase, resulting in the release of a phosphatidic acid (PA or 1,2-diacyl-sn-glycerol 3-phosphate). Phosphatidic acid is transported to the mitochondrial outer membrane. Once in, it gets transported into the mitochondrial inner membrane. The phosphatidic acid reacts with cytidine triphosphate through a phosphatidate cytidyltransferase resulting in the release of a CDP-diacylglycerol (CDP-DG). The resulting compound reacts with a glycerol 3-phosphate through a CDP-diacylglycerol-glycerol-3-phosphate 3-phosphatidyltransferase resulting in the release of cytidine monophosphate and phosphatidylglycerophosphate (PGP). PGP reacts with phosphatidylglycerophosphatase GEP4 resulting in the release of phosphatidylglycerol (PG). PG reacts with a CDP-DG through a cardiolipin synthase resulting in the release of CL and cytidine monophosphate. Cardiolipin remodelling begins with the removal of an acyl chain to form 1-monolysocardiolipin (1-MLCL) via the lipase Cld1p. This is followed by the enzyme Taz1p transferring an acyl chain from a phospholipid (e.g. phosphatidylcholine) to reform cardiolipin.

## Proteins
Glycerol-3-phosphate O-acyltransferase 2 (GPT2, P36148); Glycerol-3-phosphate O-acyltransferase 1 (SCT1, P32784); acyl-CoA:lyso-phospholipid acyltransferase (ALE1, Q08548); Probable 1-acyl-sn-glycerol-3-phosphate acyltransferase (SLC1, P33333); Lipase 4 (TGL4, P36165); Lysophosphatidic acid:oleoyl-CoA acyltransferase 1 (LOA1, Q06508); Lipase 5 (TGL5, Q12043); CDP-diacylglycerol--glycerol-3-phosphate 3-phosphatidyltransferase (PGS1, P25578); Phosphatidate cytidylyltransferase, mitochondrial (TAM41, P53230); Phosphatidylglycerophosphatase GEP4, mitochondrial (GEP4, P38812); Protein UPS1, mitochondrial (UPS1, Q05776); Mitochondrial distribution and morphology protein 34 (MDM34, P53083); Phosphatidate cytidylyltransferase (CDS1, P38221); Mitochondrial distribution and morphology protein 35 (MDM35, O60200); Maintenance of mitochondrial morphology protein 1 (MMM1, P41800); Mitochondrial distribution and morphology protein 10 (MDM10, P18409); Mitochondrial distribution and morphology protein 12 (MDM12, Q92328); Cardiolipin synthase (CMP-forming) (CRD1, Q07560); lipase Cldp1 (CENPK1137D_3078, N1P9W4); transacylase Taz1p (CENPK1137D_1833, N1NWI7)

## Metabolites
(2E)-Hexadecenoyl-CoA; 1-MLCL(0:0/16:0/16:0/16:0); 1-palmitoylglycerol 3-phosphate; 2-MLCL(16:0/16:0/16:0/0:0); CDP-DG(14:1(11Z)/14:1(11Z)); CDP-DG(16:1(9Z)/28:1(11Z)); CL(14:1(11Z)/14:1(11Z)/16:1(9Z)/28:1(11Z)); Coenzyme A; Cytidine monophosphate; Cytidine triphosphate; Glycerol 3-phosphate; Glycerone phosphate; Hydrogen Ion; NADP; NADPH; PA(14:1(11Z)/14:1(11Z)); PG(16:0/16:0); PGP(16:0/16:0); Palmityl-CoA; Phosphate; Pyrophosphate; Water

## Reactions
1. Hydrogen Ion + Glycerone phosphate + NADPH => NADP + Glycerol 3-phosphate
2. (2E)-Hexadecenoyl-CoA + Glycerol 3-phosphate => Coenzyme A + 1-palmitoylglycerol 3-phosphate; catalyst: Glycerol-3-phosphate O-acyltransferase (GPT2, SCT1)
3. Palmityl-CoA + 1-palmitoylglycerol 3-phosphate => Coenzyme A + PA(14:1(11Z)/14:1(11Z)); catalyst: oleoyl-CoA: lysophosphatidate acyltransferase (LOA1, ALE1, TGL4, SLC1, TGL5)
4. Transport: PA(14:1(11Z)/14:1(11Z)) [Mitochondrial Outer Membrane] => PA(14:1(11Z)/14:1(11Z)) [Inner Membrane]; transporter: Ups1/Mdm35p heterodimer (UPS1, MDM35)
5. Transport: PA(14:1(11Z)/14:1(11Z)) [Endoplasmic Reticulum] => PA(14:1(11Z)/14:1(11Z)) [Mitochondrial Outer Membrane]; transporter: ERMES COMPLEX (MMM1, MDM12, MDM10, MDM34)
6. Cytidine triphosphate + PA(14:1(11Z)/14:1(11Z)) + Hydrogen Ion => Pyrophosphate + CDP-DG(14:1(11Z)/14:1(11Z)); catalyst: Phosphatidate cytidylyltransferase (CDS1, TAM41); EC 2.7.7.41
7. CDP-DG(14:1(11Z)/14:1(11Z)) + Glycerol 3-phosphate => Cytidine monophosphate + PGP(16:0/16:0) + Hydrogen Ion; catalyst: CDP-diacylglycerol--glycerol-3-phosphate 3-phosphatidyltransferase (PGS1); EC 2.7.8.5
8. Water + PGP(16:0/16:0) => PG(16:0/16:0) + Phosphate; catalyst: Phosphatidylglycerophosphatase GEP4, mitochondrial (GEP4); EC 3.1.3.27
9. PG(16:0/16:0) + CDP-DG(16:1(9Z)/28:1(11Z)) => Cytidine monophosphate + Hydrogen Ion + CL(14:1(11Z)/14:1(11Z)/16:1(9Z)/28:1(11Z)); catalyst: Cardiolipin synthase (CMP-forming) (CRD1); EC 2.7.8.41
10. CL(14:1(11Z)/14:1(11Z)/16:1(9Z)/28:1(11Z)) => CL(14:1(11Z)/14:1(11Z)/16:1(9Z)/28:1(11Z)) (the change is not specified)
11. CL(14:1(11Z)/14:1(11Z)/16:1(9Z)/28:1(11Z)) => 1-MLCL(0:0/16:0/16:0/16:0); catalyst: lipase Cldp1 (CENPK1137D_3078)
12. 1-MLCL(0:0/16:0/16:0/16:0) => 2-MLCL(16:0/16:0/16:0/0:0)
13. 2-MLCL(16:0/16:0/16:0/0:0) => 2-MLCL(16:0/16:0/16:0/0:0) (the change is not specified)
14. 2-MLCL(16:0/16:0/16:0/0:0) => CL(14:1(11Z)/14:1(11Z)/16:1(9Z)/28:1(11Z)); catalyst: transacylase Taz1p (CENPK1137D_1833)

## References
PMID 8196651, PMID 7961476, PMID 15210723, PMID 7476212, PMID 8789261, PMID 9169874, PMID 11544256, PMID 8196765, PMID 24374639, PMID 7608137, PMID 1332308, PMID 8972579, PMID 8203164